A KEGG organism pathway
Organism: Variovorax sp. PMC12 (Prokaryotes > Bacteria > Betaproteobacteria > Variovorax) (part 1 of 3)
The steps and any description are KEGG's general ones. This genome's genes are matched to them by orthology.

Reaction sequence 1:
Step 1: beta-D-Glucose 6-phosphate <=> D-Glucono-1,5-lactone 6-phosphate. beta-D-Glucose 6-phosphate + NADP+ <=> D-Glucono-1,5-lactone 6-phosphate + NADPH + H+ (R02736, EC 1.1.1.363, 1.1.1.49). Catalysed by glucose-6-phosphate 1-dehydrogenase: zwf (C4F17_13675). Alternatively: beta-D-Glucose 6-phosphate + NAD+ <=> D-Glucono-1,5-lactone 6-phosphate + NADH + H+ (R10907, EC 1.1.1.363). Catalysed by glucose-6-phosphate 1-dehydrogenase: zwf.
Step 2: D-Glucono-1,5-lactone 6-phosphate <=> 6-Phospho-D-gluconate. D-Glucono-1,5-lactone 6-phosphate + H2O <=> 6-Phospho-D-gluconate (R02035, EC 3.1.1.31). Catalysed by 6-phosphogluconolactonase: C4F17_13035.
Step 3: 6-Phospho-D-gluconate <=> D-Ribulose 5-phosphate. 6-Phospho-D-gluconate + NADP+ <=> D-Ribulose 5-phosphate + CO2 + NADPH + H+ (R01528, EC 1.1.1.44). Catalysed by 6-phosphogluconate dehydrogenase: C4F17_27520. Alternatively: 6-Phospho-D-gluconate + NAD+ <=> D-Ribulose 5-phosphate + CO2 + NADH + H+ (R10221, EC 1.1.1.343). Catalysed by 6-phosphogluconate dehydrogenase: C4F17_27520.
Step 4: D-Ribulose 5-phosphate <=> D-Xylulose 5-phosphate (R01529, EC 5.1.3.1). Catalysed by ribulose-phosphate 3-epimerase: rpe (C4F17_16230).
Step 5: From the product of step 3: D-Ribulose 5-phosphate <=> D-Ribose 5-phosphate. D-Ribose 5-phosphate <=> D-Ribulose 5-phosphate (R01056, EC 5.3.1.6). Catalysed by ribose 5-phosphate isomerase A: C4F17_02885.
Step 6: D-Ribose 5-phosphate + D-Xylulose 5-phosphate <=> Sedoheptulose 7-phosphate + D-Glyceraldehyde 3-phosphate. Sedoheptulose 7-phosphate + D-Glyceraldehyde 3-phosphate <=> D-Ribose 5-phosphate + D-Xylulose 5-phosphate (R01641, EC 2.2.1.1). Catalysed by transketolase: C4F17_15395, C4F17_15400, C4F17_19320.
Step 7: Sedoheptulose 7-phosphate + D-Glyceraldehyde 3-phosphate <=> D-Erythrose 4-phosphate + D-Fructose 6-phosphate (R08575, EC 2.2.1.2). Catalysed by transaldolase: C4F17_13585, tal (C4F17_13645).
Step 8: D-Erythrose 4-phosphate + D-Xylulose 5-phosphate <=> D-Fructose 6-phosphate + D-Glyceraldehyde 3-phosphate. D-Fructose 6-phosphate + D-Glyceraldehyde 3-phosphate <=> D-Erythrose 4-phosphate + D-Xylulose 5-phosphate (R01067, EC 2.2.1.1). Catalysed by transketolase: C4F17_15395, C4F17_15400, C4F17_19320.
Step 9: D-Fructose 6-phosphate <=> alpha-D-Glucose 6-phosphate. alpha-D-Glucose 6-phosphate <=> D-Fructose 6-phosphate (R13199, EC 5.3.1.9). Catalysed by glucose-6-phosphate isomerase: C4F17_13640.
Step 10: alpha-D-Glucose 6-phosphate <=> beta-D-Glucose 6-phosphate (R02739, EC 5.1.3.15, 5.3.1.9). Catalysed by glucose-6-phosphate 1-epimerase: C4F17_13200; glucose-6-phosphate isomerase: C4F17_13640.

Reaction sequence 2:
Step 1: S,S-Dimethyl-beta-propiothetin <=> Dimethyl sulfide + Acrylic acid (R02574, EC 4.4.1.3). Catalysed by dimethylpropiothetin dethiomethylase: C4F17_26125.
Step 2: Acrylic acid <=> Propenoyl-CoA (R13454). Catalysed by CoA transferase: C4F17_26140.
Step 3: Propenoyl-CoA <=> 3-Hydroxypropanoate (R13455). Catalysed by CoA hydratase: C4F17_26135.
Step 4: 3-Hydroxypropanoate <=> 3-Oxopropanoate (R13457). Catalysed by 3-hydroxypropionate dehydrogenase: C4F17_26145.
Step 5: 3-Oxopropanoate <=> Acetyl-CoA. 3-Oxopropanoate + CoA + NAD+ <=> Acetyl-CoA + CO2 + NADH + H+ (R00705, EC 1.2.1.18, 1.2.1.27). Catalysed by malonate-semialdehyde dehydrogenase (acetylating) / methylmalonate-semialdehyde dehydrogenase: mmsA (C4F17_01995), mmsA (C4F17_17265). Alternatively: 3-Oxopropanoate + CoA + NADP+ <=> Acetyl-CoA + CO2 + NADPH + H+ (R00706, EC 1.2.1.18). Catalysed by malonate-semialdehyde dehydrogenase (acetylating) / methylmalonate-semialdehyde dehydrogenase: mmsA.

Reaction sequence 3:
Step 1: Oxaloacetate + Propanoyl-CoA <=> 2-Methylcitrate. 2-Methylcitrate + CoA <=> Propanoyl-CoA + Oxaloacetate + H2O (R00931, EC 2.3.3.5). Catalysed by 2-methylcitrate synthase: C4F17_06080.
Step 2: 2-Methylcitrate <=> 2-Methyl-trans-aconitate. 2-Methylcitrate <=> 2-Methyl-trans-aconitate + H2O (R11263, EC 4.2.1.117). Catalysed by 2-methylcitrate dehydratase (2-methyl-trans-aconitate forming): acnD (C4F17_06075).
Step 3: 2-Methyl-trans-aconitate <=> (Z)-But-2-ene-1,2,3-tricarboxylate (R11264, EC 5.3.3.-). Catalysed by 2-methylaconitate isomerase: prpF (C4F17_06070).
Step 4: (Z)-But-2-ene-1,2,3-tricarboxylate <=> (2S,3R)-3-Hydroxybutane-1,2,3-tricarboxylate. (2S,3R)-3-Hydroxybutane-1,2,3-tricarboxylate <=> (Z)-But-2-ene-1,2,3-tricarboxylate + H2O (R04425, EC 4.2.1.99). Catalysed by aconitate hydratase 2 / 2-methylisocitrate dehydratase: C4F17_11240; aconitate hydratase A / 2-methylisocitrate dehydratase: acnA (C4F17_11220).
Step 5: (2S,3R)-3-Hydroxybutane-1,2,3-tricarboxylate <=> Succinate. (2S,3R)-3-Hydroxybutane-1,2,3-tricarboxylate <=> Pyruvate + Succinate (R00409, EC 4.1.3.30). Catalysed by isocitrate/methylisocitrate lyase: C4F17_08500.
Step 6: Succinate <=> Fumarate. Quinone + Succinate <=> Hydroquinone + Fumarate (R02164, EC 1.3.5.1). Catalysed by succinate dehydrogenase flavoprotein subunit: C4F17_11280; succinate dehydrogenase iron-sulfur subunit: sdhB (C4F17_11285); succinate dehydrogenase cytochrome b subunit: sdhC (C4F17_11270); succinate dehydrogenase membrane anchor subunit: sdhD (C4F17_11275).
Step 7: Fumarate <=> (S)-Malate. (S)-Malate <=> Fumarate + H2O (R01082, EC 4.2.1.2). Catalysed by fumarate hydratase, class I: C4F17_07050; fumarate hydratase, class II: fumC (C4F17_07030).
Step 8: (S)-Malate <=> Oxaloacetate. (S)-Malate + NAD+ <=> Oxaloacetate + NADH + H+ (R00342, EC 1.1.1.37). Catalysed by malate dehydrogenase: C4F17_11260.

Reaction sequence 4:
Step 1: beta-D-Glucose 6-phosphate <=> D-Glucono-1,5-lactone 6-phosphate. Reaction R02736 (zwf), as in step 1 of reaction sequence 1.
Step 2: D-Glucono-1,5-lactone 6-phosphate <=> 6-Phospho-D-gluconate. Reaction R02035 (C4F17_13035), as in step 2 of reaction sequence 1.
Step 3: 6-Phospho-D-gluconate <=> 2-Dehydro-3-deoxy-6-phospho-D-gluconate. 6-Phospho-D-gluconate <=> 2-Dehydro-3-deoxy-6-phospho-D-gluconate + H2O (R02036, EC 4.2.1.12). Catalysed by phosphogluconate dehydratase: C4F17_09980.
Step 4: 2-Dehydro-3-deoxy-6-phospho-D-gluconate <=> D-Glyceraldehyde 3-phosphate + Pyruvate (R05605, EC 4.1.2.14). Catalysed by 2-dehydro-3-deoxyphosphogluconate aldolase / (4S)-4-hydroxy-2-oxoglutarate aldolase: C4F17_09975.

Reaction sequence 5:
Step 1: Nitrate <=> Nitrite. Nitrite + Acceptor + H2O <=> Nitrate + Reduced acceptor (R00798, EC 1.7.99.-). Catalysed by assimilatory nitrate reductase catalytic subunit: C4F17_08980.
Step 2: Nitrite <=> Ammonia. Ammonia + 3 NAD+ + 2 H2O <=> Nitrite + 3 NADH + 3 H+ (R00787, EC 1.7.1.4). Catalysed by nitrite reductase [NAD(P)H] small subunit: nirD (C4F17_08975); nitrite reductase [NAD(P)H] large subunit: C4F17_08970. Alternatively: Ammonia + 3 NADP+ + 2 H2O <=> Nitrite + 3 NADPH + 3 H+ (R00789, EC 1.7.1.4). Catalysed by nitrite reductase [NAD(P)H] small subunit: nirD; nitrite reductase [NAD(P)H] large subunit: C4F17_08970.

Reaction sequence 6:
Step 1: Acetyl-CoA <=> Acetyl phosphate. Acetyl-CoA + Orthophosphate <=> CoA + Acetyl phosphate (R00230, EC 2.3.1.8). Catalysed by phosphate acetyltransferase: C4F17_26350.
Step 2: Acetyl phosphate <=> Acetate. ATP + Acetate <=> ADP + Acetyl phosphate (R00315, EC 2.7.2.1). Catalysed by acetate kinase: C4F17_26260, C4F17_29405.

Reaction sequence 7:
Step 1: Salicylate <=> 2,5-Dihydroxybenzoate. Salicylate + NADH + Oxygen + H+ <=> 2,5-Dihydroxybenzoate + NAD+ + H2O (R07709, EC 1.14.13.172). Catalysed by naphthalene 1,2-dioxygenase ferredoxin component: C4F17_05675; naphthalene 1,2-dioxygenase ferredoxin reductase component: C4F17_05700; salicylate 5-hydroxylase large subunit: C4F17_05695; salicylate 5-hydroxylase small subunit: C4F17_05690. Alternatively: Salicylate + NADPH + Oxygen + H+ <=> 2,5-Dihydroxybenzoate + NADP+ + H2O (R07710, EC 1.14.13.172). Catalysed by naphthalene 1,2-dioxygenase ferredoxin component: C4F17_05675; naphthalene 1,2-dioxygenase ferredoxin reductase component: C4F17_05700; salicylate 5-hydroxylase large subunit: C4F17_05695; salicylate 5-hydroxylase small subunit: C4F17_05690.

Reaction sequence 8 (genes listed for only part of it):
Step 1: Acetyl-CoA <=> Pyruvate. 2 Reduced ferredoxin + Acetyl-CoA + CO2 + 2 H+ <=> 2 Oxidized ferredoxin + Pyruvate + CoA (R01196, EC 1.2.7.11). Catalysed by 2-oxoglutarate/2-oxoacid ferredoxin oxidoreductase subunit alpha: C4F17_30490; 2-oxoglutarate/2-oxoacid ferredoxin oxidoreductase subunit beta: C4F17_30495.
Step 2: Pyruvate <=> Phosphoenolpyruvate. ATP + Pyruvate + H2O <=> AMP + Phosphoenolpyruvate + Orthophosphate (R00199, EC 2.7.9.2). Catalysed by pyruvate, water dikinase: C4F17_00520.
Step 3: Phosphoenolpyruvate <=> Oxaloacetate. Orthophosphate + Oxaloacetate <=> H2O + Phosphoenolpyruvate + CO2 (R00345, EC 4.1.1.31). Catalysed by phosphoenolpyruvate carboxylase: C4F17_11550.
Step 4: Oxaloacetate <=> (S)-Malate. Reaction R00342 (C4F17_11260), as in step 8 of reaction sequence 3.
Step 5: (S)-Malate <=> Fumarate. Reaction R01082 (C4F17_07050, fumC), as in step 7 of reaction sequence 3.
Step 6: Fumarate <=> Succinate. Reaction R02164 (C4F17_11280, sdhB, sdhC, sdhD), as in step 6 of reaction sequence 3.
Step 7: Succinate <=> Succinyl-CoA. ATP + Succinate + CoA <=> ADP + Orthophosphate + Succinyl-CoA (R00405, EC 6.2.1.5). Catalysed by succinyl-CoA synthetase alpha subunit: C4F17_19680; succinyl-CoA synthetase beta subunit: C4F17_19675.
Step 8: Succinyl-CoA <=> Succinate semialdehyde. Reaction R09280. No gene is listed for this step.
Step 9: Succinate semialdehyde <=> 4-Hydroxybutanoic acid. Reaction R09281. No gene is listed for this step.
Step 10: 4-Hydroxybutanoic acid <=> 4-Hydroxybutyryl-CoA. Reaction R09279. No gene is listed for this step.
Step 11: 4-Hydroxybutyryl-CoA <=> Crotonoyl-CoA. 4-Hydroxybutyryl-CoA <=> Crotonoyl-CoA + H2O (R10782, EC 4.2.1.120). Catalysed by 4-hydroxybutyryl-CoA dehydratase / vinylacetyl-CoA-Delta-isomerase: C4F17_02945.
Step 12: Crotonoyl-CoA <=> (S)-3-Hydroxybutanoyl-CoA. (S)-3-Hydroxybutanoyl-CoA <=> Crotonoyl-CoA + H2O (R03026, EC 4.2.1.17). Catalysed by enoyl-CoA hydratase: C4F17_22965; 3-hydroxyacyl-CoA dehydrogenase / enoyl-CoA hydratase / 3-hydroxybutyryl-CoA epimerase: C4F17_30850.
Step 13: (S)-3-Hydroxybutanoyl-CoA <=> Acetoacetyl-CoA. (S)-3-Hydroxybutanoyl-CoA + NAD+ <=> Acetoacetyl-CoA + NADH + H+ (R01975, EC 1.1.1.35). Catalysed by 3-hydroxyacyl-CoA dehydrogenase / enoyl-CoA hydratase / 3-hydroxybutyryl-CoA epimerase: C4F17_30850; 3-hydroxyacyl-CoA dehydrogenase: C4F17_04575, C4F17_14970, C4F17_15220.
Step 14: Acetoacetyl-CoA <=> Acetyl-CoA. 2 Acetyl-CoA <=> CoA + Acetoacetyl-CoA (R00238, EC 2.3.1.16, 2.3.1.9). Catalysed by acetyl-CoA C-acetyltransferase: C4F17_00650, C4F17_02295, C4F17_04585, C4F17_14130, C4F17_14975, C4F17_16475, C4F17_22400, C4F17_22880, C4F17_30720, C4F17_30855, C4F17_31685; acetyl-CoA acyltransferase: C4F17_04585, C4F17_14975, C4F17_16475, C4F17_22880, C4F17_00775, C4F17_15210.

Reaction sequence 9 (genes listed for only part of it):
Step 1: Acetyl-CoA <=> Pyruvate. Reaction R01196 (C4F17_30490, C4F17_30495), as in step 1 of reaction sequence 8.
Step 2: Pyruvate <=> Phosphoenolpyruvate. Reaction R00199 (C4F17_00520), as in step 2 of reaction sequence 8.
Step 3: Phosphoenolpyruvate <=> Oxaloacetate. Reaction R00345 (C4F17_11550), as in step 3 of reaction sequence 8.
Step 4: Oxaloacetate <=> (S)-Malate. Reaction R00342 (C4F17_11260), as in step 8 of reaction sequence 3.
Step 5: (S)-Malate <=> Fumarate. Reaction R01082 (C4F17_07050, fumC), as in step 7 of reaction sequence 3.
Step 6: Fumarate <=> Succinate. Reaction R02164 (C4F17_11280, sdhB, sdhC, sdhD), as in step 6 of reaction sequence 3.
Step 7: Succinate <=> Succinyl-CoA. Reaction R00405 (C4F17_19680, C4F17_19675), as in step 7 of reaction sequence 8.
Step 8: Succinyl-CoA <=> 2-Oxoglutarate. 2 Reduced ferredoxin + Succinyl-CoA + CO2 + 2 H+ <=> 2 Oxidized ferredoxin + 2-Oxoglutarate + CoA (R01197, EC 1.2.7.11, 1.2.7.3). Catalysed by 2-oxoglutarate/2-oxoacid ferredoxin oxidoreductase subunit alpha: C4F17_30490; 2-oxoglutarate/2-oxoacid ferredoxin oxidoreductase subunit beta: C4F17_30495.
Step 9: 2-Oxoglutarate <=> Isocitrate. Isocitrate + NADP+ <=> 2-Oxoglutarate + CO2 + NADPH + H+ (R00267, EC 1.1.1.42). Catalysed by isocitrate dehydrogenase: C4F17_06370, C4F17_11795.
Step 10: Isocitrate <=> cis-Aconitate. Isocitrate <=> cis-Aconitate + H2O (R01900, EC 4.2.1.3). Catalysed by aconitate hydratase 2 / 2-methylisocitrate dehydratase: C4F17_11240; aconitate hydratase A / 2-methylisocitrate dehydratase: acnA.
Step 11: cis-Aconitate <=> Citrate. Citrate <=> cis-Aconitate + H2O (R01325, EC 4.2.1.3). Catalysed by aconitate hydratase 2 / 2-methylisocitrate dehydratase: C4F17_11240; aconitate hydratase A / 2-methylisocitrate dehydratase: acnA.
Step 12: Citrate <=> (3S)-Citryl-CoA. Reaction R01322. No gene is listed for this step.
Step 13: (3S)-Citryl-CoA <=> Oxaloacetate + Acetyl-CoA. Reaction R00354. No gene is listed for this step.

Reaction sequence 10 (genes listed for only part of it):
Step 1: CO2 + D-Ribulose 1,5-bisphosphate <=> 3-Phospho-D-glycerate. Reaction R00024. No gene is listed for this step.
Step 2: 3-Phospho-D-glycerate <=> 3-Phospho-D-glyceroyl phosphate. ATP + 3-Phospho-D-glycerate <=> ADP + 3-Phospho-D-glyceroyl phosphate (R01512, EC 2.7.2.3). Catalysed by phosphoglycerate kinase: pgk (C4F17_20150).
Step 3: 3-Phospho-D-glyceroyl phosphate <=> D-Glyceraldehyde 3-phosphate. D-Glyceraldehyde 3-phosphate + Orthophosphate + NAD+ <=> 3-Phospho-D-glyceroyl phosphate + NADH + H+ (R01061, EC 1.2.1.12). Catalysed by glyceraldehyde 3-phosphate dehydrogenase (phosphorylating): gap (C4F17_19325).
Step 4: D-Glyceraldehyde 3-phosphate <=> Glycerone phosphate (R01015, EC 5.3.1.1). Catalysed by triosephosphate isomerase (TIM): C4F17_08890.
Step 5: D-Glyceraldehyde 3-phosphate + Glycerone phosphate <=> D-Fructose 1,6-bisphosphate. D-Fructose 1,6-bisphosphate <=> Glycerone phosphate + D-Glyceraldehyde 3-phosphate (R01068, EC 4.1.2.13). Catalysed by fructose-bisphosphate aldolase, class I: C4F17_04085; fructose-bisphosphate aldolase, class II: C4F17_20175.
Step 6: D-Fructose 1,6-bisphosphate <=> D-Fructose 6-phosphate. D-Fructose 1,6-bisphosphate + H2O <=> D-Fructose 6-phosphate + Orthophosphate (R00762, EC 3.1.3.11). Catalysed by fructose-1,6-bisphosphatase I: C4F17_26410.
Step 7: D-Fructose 6-phosphate + D-Glyceraldehyde 3-phosphate <=> D-Erythrose 4-phosphate + D-Xylulose 5-phosphate. Reaction R01067 (C4F17_15395, C4F17_15400, C4F17_19320), as in step 8 of reaction sequence 1.
Step 8: D-Erythrose 4-phosphate + Glycerone phosphate <=> Sedoheptulose 1,7-bisphosphate. Sedoheptulose 1,7-bisphosphate <=> Glycerone phosphate + D-Erythrose 4-phosphate (R01829, EC 4.1.2.13). Catalysed by fructose-bisphosphate aldolase, class I: C4F17_04085; fructose-bisphosphate aldolase, class II: C4F17_20175.
Step 9: From the product of step 7: D-Erythrose 4-phosphate + D-Fructose 6-phosphate <=> Sedoheptulose 7-phosphate + D-Glyceraldehyde 3-phosphate. Reaction R08575 (C4F17_13585, tal), as in step 7 of reaction sequence 1.
Step 10: From the product of step 8: Sedoheptulose 1,7-bisphosphate <=> Sedoheptulose 7-phosphate. Reaction R01845. No gene is listed for this step.
Step 11: Sedoheptulose 7-phosphate + D-Glyceraldehyde 3-phosphate <=> D-Ribose 5-phosphate + D-Xylulose 5-phosphate. Reaction R01641 (C4F17_15395, C4F17_15400, C4F17_19320), as in step 6 of reaction sequence 1.
Step 12: D-Ribose 5-phosphate <=> D-Ribulose 5-phosphate. Reaction R01056 (C4F17_02885), as in step 5 of reaction sequence 1.
Step 13: From the product of step 11: D-Xylulose 5-phosphate <=> D-Ribulose 5-phosphate. Reaction R01529 (rpe), as in step 4 of reaction sequence 1.
Step 14: D-Ribulose 5-phosphate <=> D-Ribulose 1,5-bisphosphate. Reaction R01523. No gene is listed for this step.

Reaction sequence 11:
Step 1: Phenylacetic acid <=> Phenylacetyl-CoA. ATP + Phenylacetic acid + CoA <=> AMP + Diphosphate + Phenylacetyl-CoA (R02539, EC 6.2.1.30). Catalysed by phenylacetate-CoA ligase: paaF (C4F17_12825), C4F17_29600.
Step 2: Phenylacetyl-CoA <=> 2-(1,2-Epoxy-1,2-dihydrophenyl)acetyl-CoA. Phenylacetyl-CoA + Oxygen + NADPH + H+ <=> 2-(1,2-Epoxy-1,2-dihydrophenyl)acetyl-CoA + H2O + NADP+ (R09838, EC 1.14.13.149). Catalysed by ring-1,2-phenylacetyl-CoA epoxidase subunit PaaA: C4F17_12830; ring-1,2-phenylacetyl-CoA epoxidase subunit PaaB: C4F17_12835; ring-1,2-phenylacetyl-CoA epoxidase subunit PaaC: paaI (C4F17_12840); ring-1,2-phenylacetyl-CoA epoxidase subunit PaaD: paaJ (C4F17_12845); ring-1,2-phenylacetyl-CoA epoxidase subunit PaaE: paaK (C4F17_12850).
Step 3: 2-(1,2-Epoxy-1,2-dihydrophenyl)acetyl-CoA <=> 2-Oxepin-2(3H)-ylideneacetyl-CoA (R09837, EC 5.3.3.18). Catalysed by 2-(1,2-epoxy-1,2-dihydrophenyl)acetyl-CoA isomerase: C4F17_01420, C4F17_12815, C4F17_16480, C4F17_29580, C4F17_30750.
Step 4: 2-Oxepin-2(3H)-ylideneacetyl-CoA <=> 3-Oxo-5,6-dehydrosuberyl-CoA semialdehyde. 2-Oxepin-2(3H)-ylideneacetyl-CoA + H2O <=> 3-Oxo-5,6-dehydrosuberyl-CoA semialdehyde (R09836, EC 3.3.2.12). Catalysed by oxepin-CoA hydrolase / 3-oxo-5,6-dehydrosuberyl-CoA semialdehyde dehydrogenase: C4F17_12875.
Step 5: 3-Oxo-5,6-dehydrosuberyl-CoA semialdehyde <=> 3-Oxo-5,6-dehydrosuberyl-CoA. 3-Oxo-5,6-dehydrosuberyl-CoA semialdehyde + NADP+ + H2O <=> 3-Oxo-5,6-dehydrosuberyl-CoA + NADPH + H+ (R09820, EC 1.2.1.91). Catalysed by oxepin-CoA hydrolase / 3-oxo-5,6-dehydrosuberyl-CoA semialdehyde dehydrogenase: C4F17_12875.
Step 6: 3-Oxo-5,6-dehydrosuberyl-CoA <=> 5-Carboxy-2-pentenoyl-CoA. 3-Oxo-5,6-dehydrosuberyl-CoA + CoA <=> 5-Carboxy-2-pentenoyl-CoA + Acetyl-CoA (R09839, EC 2.3.1.223). Catalysed by 2-(1,2-epoxy-1,2-dihydrophenyl)acetyl-CoA isomerase: C4F17_01420, C4F17_12815, C4F17_16480, C4F17_29580, C4F17_30750.
Step 7: 5-Carboxy-2-pentenoyl-CoA <=> (3S)-3-Hydroxyadipyl-CoA. 5-Carboxy-2-pentenoyl-CoA + H2O <=> (3S)-3-Hydroxyadipyl-CoA (R06942, EC 4.2.1.17). Catalysed by enoyl-CoA hydratase: C4F17_22965; 3-hydroxyacyl-CoA dehydrogenase / enoyl-CoA hydratase / 3-hydroxybutyryl-CoA epimerase: C4F17_30850.
Step 8: (3S)-3-Hydroxyadipyl-CoA <=> 3-Oxoadipyl-CoA. (3S)-3-Hydroxyadipyl-CoA + NAD+ <=> 3-Oxoadipyl-CoA + NADH + H+ (R06941, EC 1.1.1.157, 1.1.1.35). Catalysed by 3-hydroxybutyryl-CoA dehydrogenase: C4F17_06455, C4F17_10960, C4F17_21165; 3-hydroxyacyl-CoA dehydrogenase / enoyl-CoA hydratase / 3-hydroxybutyryl-CoA epimerase: C4F17_30850.
Step 9: 3-Oxoadipyl-CoA <=> Succinyl-CoA. Succinyl-CoA + Acetyl-CoA <=> CoA + 3-Oxoadipyl-CoA (R00829, EC 2.3.1.16, 2.3.1.174). Catalysed by acetyl-CoA acyltransferase: C4F17_04585, C4F17_14975, C4F17_16475, C4F17_22880, C4F17_00775, C4F17_15210; 3-oxoadipyl-CoA thiolase: pcaF (C4F17_23490).

Reaction sequence 12 (genes listed for only part of it):
Step 1: Glycine <=> L-Serine. 5,10-Methylenetetrahydrofolate + Glycine + H2O <=> Tetrahydrofolate + L-Serine (R00945, EC 2.1.2.1). Catalysed by glycine hydroxymethyltransferase: glyA (C4F17_07645), C4F17_14535.
Step 2: L-Serine <=> Hydroxypyruvate. L-Serine + Glyoxylate <=> Hydroxypyruvate + Glycine (R00588, EC 2.6.1.45). Catalysed by alanine-glyoxylate transaminase / serine-glyoxylate transaminase / serine-pyruvate transaminase: C4F17_04690.
Step 3: Hydroxypyruvate <=> D-Glycerate. D-Glycerate + NAD+ <=> Hydroxypyruvate + NADH + H+ (R01388, EC 1.1.1.81). Catalysed by glyoxylate/hydroxypyruvate/2-ketogluconate reductase: C4F17_00290; glyoxylate/hydroxypyruvate reductase: C4F17_01300, C4F17_22510, C4F17_28550.
Step 4: D-Glycerate <=> 2-Phospho-D-glycerate. D-Glycerate + ATP <=> 2-Phospho-D-glycerate + ADP (R08572, EC 2.7.1.165). Catalysed by glycerate 2-kinase: C4F17_30200.
Step 5: 2-Phospho-D-glycerate <=> Phosphoenolpyruvate. 2-Phospho-D-glycerate <=> Phosphoenolpyruvate + H2O (R00658, EC 4.2.1.11). Catalysed by enolase 1/2/3: C4F17_00820.
Step 6: Phosphoenolpyruvate <=> Oxaloacetate. Reaction R00345 (C4F17_11550), as in step 3 of reaction sequence 8.
Step 7: Oxaloacetate <=> (S)-Malate. Reaction R00342 (C4F17_11260), as in step 8 of reaction sequence 3.
Step 8: (S)-Malate <=> L-Malyl-CoA. Reaction R01256. No gene is listed for this step.
Step 9: L-Malyl-CoA <=> Glyoxylate. Reaction R00473. No gene is listed for this step.
Step 10: Glyoxylate <=> Glycine. Reaction R00588 (C4F17_04690), as in step 2 of reaction sequence 12.

Reaction sequence 13 (genes listed for only part of it):
Step 1: 3,4-Dihydroxyphenylacetate <=> 2-Hydroxy-5-carboxymethylmuconate semialdehyde. Reaction R03303. No gene is listed for this step.
Step 2: 2-Hydroxy-5-carboxymethylmuconate semialdehyde <=> 5-Carboxymethyl-2-hydroxymuconate. 2-Hydroxy-5-carboxymethylmuconate semialdehyde + NAD+ + H2O <=> 5-Carboxymethyl-2-hydroxymuconate + NADH + H+ (R04418, EC 1.2.1.60). Catalysed by 5-carboxymethyl-2-hydroxymuconic-semialdehyde dehydrogenase: hpaE (C4F17_17600).
Step 3: 5-Carboxymethyl-2-hydroxymuconate <=> 5-Carboxy-2-oxohept-3-enedioate (R04379, EC 5.3.3.10). Catalysed by 5-carboxymethyl-2-hydroxymuconate isomerase: C4F17_17620.
Step 4: 5-Carboxy-2-oxohept-3-enedioate <=> 2-Hydroxyhepta-2,4-dienedioate. 5-Carboxy-2-oxohept-3-enedioate <=> 2-Hydroxyhepta-2,4-dienedioate + CO2 (R04380, EC 4.1.1.68). Catalysed by 5-oxopent-3-ene-1,2,5-tricarboxylate decarboxylase / 2-hydroxyhepta-2,4-diene-1,7-dioate isomerase: C4F17_17590, C4F17_17595.
Step 5: 2-Hydroxyhepta-2,4-dienedioate <=> 2-Oxohept-3-enedioate. 2-Oxohept-3-enedioate <=> 2-Hydroxyhepta-2,4-dienedioate (R04134, EC 5.3.3.-). Catalysed by 5-oxopent-3-ene-1,2,5-tricarboxylate decarboxylase / 2-hydroxyhepta-2,4-diene-1,7-dioate isomerase: C4F17_17590, C4F17_17595.

Reaction sequence 14 (genes listed for only part of it):
Step 1: Nicotinate <=> 6-Hydroxynicotinate. Nicotinate + H2O + 2 Ferricytochrome <=> 6-Hydroxynicotinate + 2 Ferrocytochrome + 2 H+ (R09473, EC 1.17.2.1). Catalysed by nicotinate dehydrogenase subunit A: C4F17_17885, C4F17_28475; nicotinate dehydrogenase subunit B: C4F17_17880, C4F17_28480.
Step 2: 6-Hydroxynicotinate <=> 2,5-Dihydroxypyridine. Reaction R08764. No gene is listed for this step.
Step 3: 2,5-Dihydroxypyridine <=> N-Formylmaleamic acid. 2,5-Dihydroxypyridine + Oxygen <=> N-Formylmaleamic acid (R09125, EC 1.13.11.9). Catalysed by 2,5-dihydroxypyridine 5,6-dioxygenase: C4F17_28025.
Step 4: N-Formylmaleamic acid <=> Maleamate. N-Formylmaleamic acid + H2O <=> Maleamate + Formate (R09126, EC 3.5.1.106). Catalysed by N-formylmaleamate deformylase: C4F17_27980.
Step 5: Maleamate <=> Maleic acid. Maleic acid + Ammonia <=> Maleamate + H2O (R03540, EC 3.5.1.107). Catalysed by maleamate amidohydrolase: C4F17_28030.
Step 6: Maleic acid <=> Fumarate. Reaction R01087. No gene is listed for this step.

Reaction sequence 15 (genes listed for only part of it):
Step 1: Sulfate <=> Adenylyl sulfate. ATP + Sulfate <=> Diphosphate + Adenylyl sulfate (R00529, EC 2.7.7.4). Catalysed by sulfate adenylyltransferase subunit 1: C4F17_03965; sulfate adenylyltransferase subunit 2: C4F17_03970.
Step 2: Adenylyl sulfate <=> 3'-Phosphoadenylyl sulfate. Reaction R00509. No gene is listed for this step.
Step 3: 3'-Phosphoadenylyl sulfate <=> Sulfite. Thioredoxin + 3'-Phosphoadenylyl sulfate <=> Thioredoxin disulfide + Sulfite + Adenosine 3',5'-bisphosphate (R02021, EC 1.8.4.8). Catalysed by phosphoadenosine phosphosulfate reductase: C4F17_03975.
Step 4: Sulfite <=> Hydrogen sulfide. Hydrogen sulfide + 3 NADP+ + 3 H2O <=> Sulfite + 3 NADPH + 3 H+ (R00858, EC 1.8.1.2). Catalysed by sulfite reductase (NADPH) flavoprotein alpha-component: C4F17_00475, C4F17_13520; sulfite reductase (NADPH) hemoprotein beta-component: C4F17_03985.

Reaction sequence 16 (genes listed for only part of it):
Step 1: S,S-Dimethyl-beta-propiothetin <=> 3-(Methylthio)propanoate. Reaction R10333. No gene is listed for this step.
Step 2: 3-(Methylthio)propanoate <=> 3-(Methylthio)propanoyl-CoA. ATP + 3-(Methylthio)propanoate + CoA <=> AMP + Diphosphate + 3-(Methylthio)propanoyl-CoA (R10820, EC 6.2.1.44). Catalysed by 3-(methylthio)propionyl---CoA ligase: C4F17_04535, C4F17_22925.
Step 3: 3-(Methylthio)propanoyl-CoA <=> 3-(Methylthio)acryloyl-CoA. 3-(Methylthio)propanoyl-CoA + Acceptor <=> 3-(Methylthio)acryloyl-CoA + Reduced acceptor (R11130, EC 1.3.99.41). Catalysed by 3-(methylsulfanyl)propanoyl-CoA dehydrogenase: C4F17_01340, C4F17_15230, C4F17_27970.
Step 4: 3-(Methylthio)acryloyl-CoA <=> Methanethiol + Acetaldehyde. 3-(Methylthio)acryloyl-CoA + 2 H2O <=> Acetaldehyde + Methanethiol + CoA + CO2 (R10936, EC 4.2.1.155). Catalysed by (methylthio)acryloyl-CoA hydratase: C4F17_23700.

Reaction sequence 17 (genes listed for only part of it):
Step 1: Catechol <=> cis,cis-Muconate. Catechol + Oxygen <=> cis,cis-Muconate (R00817, EC 1.13.11.1). Catalysed by catechol 1,2-dioxygenase: C4F17_18370.
Step 2: cis,cis-Muconate <=> (S)-5-Oxo-2,5-dihydrofuran-2-acetate. Reaction R06989. No gene is listed for this step.
Step 3: (S)-5-Oxo-2,5-dihydrofuran-2-acetate <=> 2-Oxo-2,3-dihydrofuran-5-acetate. Reaction R06990. No gene is listed for this step.
Step 4: 2-Oxo-2,3-dihydrofuran-5-acetate <=> 3-Oxoadipate. 2-Oxo-2,3-dihydrofuran-5-acetate + H2O <=> 3-Oxoadipate (R02991, EC 3.1.1.24). Catalysed by 3-oxoadipate enol-lactonase: C4F17_01575, C4F17_14040.

Further reactions:
* Acetyl-CoA <=> Malonyl-CoA. ATP + Acetyl-CoA + HCO3- <=> ADP + Orthophosphate + Malonyl-CoA (R00742, EC 6.4.1.2). Catalysed by acetyl-CoA carboxylase, biotin carboxylase subunit: accC (C4F17_14430), accC (C4F17_27100); acetyl-CoA carboxylase carboxyl transferase subunit alpha: C4F17_07585; acetyl-CoA carboxylase carboxyl transferase subunit beta: C4F17_11350; acetyl-CoA carboxylase biotin carboxyl carrier protein: C4F17_14435, C4F17_27095, C4F17_27115; acetyl-CoA/propionyl-CoA/long-chain acyl-CoA carboxylase, biotin carboxylase, biotin carboxyl carrier protein: C4F17_20360.
* 3-Hydroxypropionyl-CoA <=> Propenoyl-CoA. 3-Hydroxypropionyl-CoA <=> Propenoyl-CoA + H2O (R03045, EC 4.2.1.17). Catalysed by enoyl-CoA hydratase: C4F17_22965; 3-hydroxyacyl-CoA dehydrogenase / enoyl-CoA hydratase / 3-hydroxybutyryl-CoA epimerase: C4F17_30850.
* Propenoyl-CoA <=> Propanoyl-CoA. Propanoyl-CoA + NADP+ <=> Propenoyl-CoA + NADPH + H+ (R00919, EC 1.3.1.-). Catalysed by acrylyl-CoA reductase (NADPH): C4F17_05745, C4F17_26130.
* Propanoyl-CoA <=> (S)-Methylmalonyl-CoA. ATP + Propanoyl-CoA + HCO3- <=> ADP + Orthophosphate + (S)-Methylmalonyl-CoA (R01859, EC 6.4.1.3). Catalysed by propionyl-CoA carboxylase alpha subunit: accC (C4F17_02765); propionyl-CoA carboxylase beta subunit: C4F17_02760; acetyl-CoA/propionyl-CoA/long-chain acyl-CoA carboxylase, biotin carboxylase, biotin carboxyl carrier protein: C4F17_20360.
* (R)-Methylmalonyl-CoA <=> Succinyl-CoA (R00833, EC 5.4.99.2). Catalysed by methylmalonyl-CoA mutase: C4F17_02745.
* 2-Methylfumaryl-CoA <=> 3-Methylfumaryl-CoA (R09283, EC 5.4.1.3). Catalysed by 2-methylfumaryl-CoA isomerase: C4F17_14125.
* 3-Methylfumaryl-CoA <=> (3S)-Citramalyl-CoA. 3-Methylfumaryl-CoA + H2O <=> (3S)-Citramalyl-CoA (R09282, EC 4.2.1.153). Catalysed by 3-methylfumaryl-CoA hydratase: C4F17_02325.
* 2-Hydroxymuconate <=> gamma-Oxalocrotonate (R03966, EC 5.3.2.6). Catalysed by 4-oxalocrotonate tautomerase: C4F17_19475, C4F17_23915.
* 2-Hydroxy-2,4-pentadienoate <=> 4-Hydroxy-2-oxopentanoate. 2-Hydroxy-2,4-pentadienoate + H2O <=> 4-Hydroxy-2-oxopentanoate (R02601, EC 4.2.1.80). Catalysed by 2-keto-4-pentenoate hydratase: C4F17_04680.
* 2-Hydroxy-5-methyl-cis,cis-muconate <=> 2-Oxo-5-methyl-cis-muconate (R05389, EC 5.3.2.6). Catalysed by 4-oxalocrotonate tautomerase: C4F17_19475, C4F17_23915.
* Acetoacetyl-CoA <=> (R)-3-Hydroxybutanoyl-CoA. (R)-3-Hydroxybutanoyl-CoA + NADP+ <=> Acetoacetyl-CoA + NADPH + H+ (R01977, EC 1.1.1.36). Catalysed by acetoacetyl-CoA reductase: C4F17_02355, C4F17_32295.
* Oxaloacetate + Acetyl-CoA <=> Citrate. Citrate + CoA <=> Acetyl-CoA + H2O + Oxaloacetate (R00351, EC 2.3.3.1, 2.3.3.5). Catalysed by citrate synthase: gltA (C4F17_11295), C4F17_11990, C4F17_20640, C4F17_20645; 2-methylcitrate synthase: C4F17_06080.
* Isocitrate <=> Oxalosuccinate. Isocitrate + NADP+ <=> Oxalosuccinate + NADPH + H+ (R01899, EC 1.1.1.42). Catalysed by isocitrate dehydrogenase: C4F17_06370, C4F17_11795.
* Oxalosuccinate <=> 2-Oxoglutarate. Oxalosuccinate <=> 2-Oxoglutarate + CO2 (R00268, EC 1.1.1.42). Catalysed by isocitrate dehydrogenase: C4F17_06370, C4F17_11795.
* 2-Oxoglutarate <=> L-Glutamate. L-Glutamate + NADP+ + H2O <=> 2-Oxoglutarate + Ammonia + NADPH + H+ (R00248, EC 1.4.1.13, 1.4.1.3, 1.4.1.4). Catalysed by glutamate dehydrogenase (NAD(P)+): C4F17_21915; glutamate dehydrogenase (NADP+): C4F17_27315; glutamate synthase (NADPH) large chain: C4F17_13315; glutamate synthase (NADPH) small chain: gltD (C4F17_13310).
* 5-Oxopentanoate <=> Glutarate. 5-Oxopentanoate + NAD+ + H2O <=> Glutarate + NADH + H+ (R02401, EC 1.2.1.20). Catalysed by succinate-semialdehyde dehydrogenase / glutarate-semialdehyde dehydrogenase: C4F17_28505, C4F17_28595, C4F17_29190, C4F17_29195, C4F17_30205.
* Glutarate <=> Glutaryl-CoA. Glutarate + Succinyl-CoA <=> Glutaryl-CoA + Succinate (R13035, EC 2.8.3.-). Catalysed by glutaryl-CoA transferase: C4F17_18440.
* Glutaryl-CoA <=> Crotonoyl-CoA. Glutaryl-CoA + Electron-transferring flavoprotein <=> Crotonoyl-CoA + Reduced electron-transferring flavoprotein + CO2 (R02488, EC 1.3.8.6). Catalysed by glutaryl-CoA dehydrogenase: C4F17_18445.
* L-2-Aminoadipate 6-semialdehyde <=> L-2-Aminoadipate (R13037). Catalysed by L-aminoadipate-semialdehyde dehydrogenase: C4F17_17195.

The pathway described above: Microbial metabolism in diverse environments - Variovorax sp. PMC12
KEGG pathway vam01120
Class: Pathway map
